L-aspartate degradation III (anaerobic) in Bacteroides caecimuris
Subsystem of I48 (AGStecher/OMM12-Resource), a genome-scale metabolic model of Bacteroides caecimuris. It holds 3 reactions and 2 genes.

- ATP + L-Glutamate + NH3 → H+ + ADP + Phosphate + L-Glutamine in the cytosol. L-Glutamate:ammonia ligase (ADP-forming) (EC 6.3.1.2), encoded by QQR17228_1 or QQR18477_1.
- ATP + NH3 + Undecaprenyl-diphospho-N-acetylmuramoyl-(N-acetylglucosamine)-L-alanyl-D-glutamyl-L-lysyl-D-alanyl-D-alanine → H+ + ADP + Phosphate + Undecaprenyl-diphospho-N-acetylmuramoyl-(N-acetylglucosamine)-L-alanyl-D-glutaminyl-L-lysyl-D-alanyl-D-alanine in the cytosol. glutamine synthetase, putative (EC 6.3.1.2), encoded by QQR17228_1 or QQR18477_1.
- ATP + NH3 + Undecaprenyl-diphospho-N-acetylmuramoyl--N-acetylglucosamine-L-ala-D-glu-meso-2-6-diaminopimeloyl-D-ala-D-ala → H+ + ADP + Phosphate + Undecaprenyl-diphospho-N-acetylmuramoyl-(N-acetylglucosamine)-L-alanyl-D-glutaminyl-meso-2,6-diaminopimeloyl-D-alanyl-D-alanine in the cytosol. glutamine synthetase, putative (EC 6.3.1.2), encoded by QQR17228_1 or QQR18477_1.